iVM679 (opencobra/m_model_collection): Pyrimidine metabolism
Organism: an organism or community that the file does not name
4 reactions.
The model file names no subsystems; reactions are grouped by the subsystem or pathway that their identifiers have in BiGG, VMH, KEGG or MetaCyc, so a group may be only a fragment of its pathway.

- h2o + h + dcmp ⇌ dump + nh4 in the cytoplasm. dCMP deaminase (EC 3.5.4.12), no gene assigned.
- pi + uri ⇌ ura + r1p in the cytoplasm. Uridine:orthophosphate ribosyltransferase, no gene assigned.
- h2o + 23cump ⇌ 3ump in the cytoplasm. 2',3'-Cyclic UMP 3'-nucleotidohydrolase, no gene assigned.
- h2o + 23ccmp ⇌ 3cmp in the cytoplasm. 2',3'-Cyclic CMP 3'-nucleotidohydrolase, no gene assigned.